ec3HP (hongzhonglu/Unified_Yeast_GEMs_Database): Meiosis - yeast
Organism: Saccharomyces cerevisiae S288C
5 reactions and 22 genes.
The model file names no subsystems; reactions are grouped by the subsystem or pathway that their identifiers have in BiGG, VMH, KEGG or MetaCyc, so a group may be only a fragment of its pathway.

1. D-fructose transport
   D-fructose [extracellular] + H+ [extracellular] => D-fructose [cytoplasm] + H+ [cytoplasm]
   Genes: HXT15 [YDL245C] or HXT7 [YDR342C] or HXT6 [YDR343C] or HXT3 [YDR345C] or HXT13 [YEL069C] or HXT10 [YFL011W] or HXT4 [YHR092C] or HXT1 [YHR094C] or HXT5 [YHR096C] or HXT8 [YJL214W] or HXT9 [YJL219W] or HXT16 [YJR158W] or HXT2 [YMR011W] or HXT17 [YNR072W] or HXT11 [YOL156W]

2. D-galactose transport
   D-galactose [extracellular] + H+ [extracellular] => D-galactose [cytoplasm] + H+ [cytoplasm]
   Genes: STL1 [YDR536W] or HXT10 [YFL011W] or HXT9 [YJL219W] or GAL2 [YLR081W] or HXT14 [YNL318C] or HXT11 [YOL156W]

3. D-mannose transport
   D-mannose [extracellular] + H+ [extracellular] => D-mannose [cytoplasm] + H+ [cytoplasm]
   Genes: HXT15 [YDL245C] or HXT7 [YDR342C] or HXT6 [YDR343C] or HXT3 [YDR345C] or HXT13 [YEL069C] or HXT10 [YFL011W] or HXT4 [YHR092C] or HXT1 [YHR094C] or HXT5 [YHR096C] or HXT8 [YJL214W] or HXT9 [YJL219W] or HXT16 [YJR158W] or HXT2 [YMR011W] or HXT17 [YNR072W] or HXT11 [YOL156W]

4. glucose transport
   D-glucose [extracellular] => D-glucose [cytoplasm]
   Genes: HXT15 [YDL245C] or MPH2 [YDL247W] or HXT7 [YDR342C] or HXT6 [YDR343C] or HXT3 [YDR345C] or STL1 [YDR536W] or HXT13 [YEL069C] or HXT10 [YFL011W] or HXT4 [YHR092C] or HXT1 [YHR094C] or HXT5 [YHR096C] or HXT8 [YJL214W] or HXT9 [YJL219W] or HXT16 [YJR158W] or MPH3 [YJR160C] or GAL2 [YLR081W] or HXT2 [YMR011W] or HXT17 [YNR072W] or HXT11 [YOL156W] or CIN10 [YDR387C]

5. adenylate cyclase (No1)
   ATP + 8.16993e-06 prot_P08678 => 3',5'-cyclic AMP + diphosphate  (cytoplasm)
   Genes: CYR1 [YJL005W]

Genes: HXT15, HXT7, HXT6, HXT3, HXT13, HXT10, HXT4, HXT1, HXT5, HXT8, HXT9, HXT16, HXT2, HXT17, HXT11, STL1, GAL2, HXT14, MPH2, MPH3, CIN10, CYR1